EMBL GEMs Mycobacterium rhodesiae JS60: Membrane Lipid Metabolism
Organism: Mycobacterium rhodesiae JS60
49 reactions and 43 genes.
The model file names no subsystems; reactions are grouped by the subsystem or pathway that their identifiers have in BiGG, VMH, KEGG or MetaCyc, so a group may be only a fragment of its pathway.

- 3-Oxooctadecanoyl-CoA + Coenzyme A ⇌ Acetyl-CoA + Palmitoyl-CoA (n-C16:0CoA) in the cytosol. Acetyl-CoA acyltransferase (hexadecanoyl-CoA), (r), encoded by WP_005139310.1 or WP_005140700.1 or WP_005142699.1 or WP_005142879.1 or WP_005146124.1 or WP_005147141.1.
- 2 Acetyl-CoA ⇌ Acetoacetyl-CoA + Coenzyme A in the cytosol. Acetyl-CoA C-acetyltransferase (EC 2.3.1.9), encoded by WP_005138956.1 or WP_005139310.1 or WP_005139338.1 or WP_005141390.1 or WP_005142699.1 or WP_005142879.1 or WP_005143698.1 or WP_005144113.1 or WP_005145552.1 or WP_005147141.1 or WP_005149258.1.
- Acetoacetyl-CoA + H+ + Nicotinamide adenine dinucleotide - reduced ⇌ (S)-3-Hydroxybutanoyl-CoA + Nicotinamide adenine dinucleotide in the cytosol. 3-hydroxyacyl-CoA dehydrogenase (acetoacetyl-CoA) (EC 1.1.1.35), encoded by WP_050950379.1.
- (S)-3-Hydroxybutanoyl-CoA ⇌ Crotonoyl-CoA + H2O in the cytosol. 3-hydroxyacyl-CoA dehydratase (3-hydroxybutanoyl-CoA) (EC 4.2.1.55), encoded by WP_005139342.1 or WP_005140691.1 or WP_005140711.1 or WP_005140757.1 or WP_005141378.1 or WP_005142936.1 or WP_005144107.1 or WP_005145933.1 or WP_036420890.1.
- Butanoyl-CoA + Flavin adenine dinucleotide oxidized ⇌ Crotonoyl-CoA + Flavin adenine dinucleotide reduced in the cytosol. Acyl-CoA dehydrogenase (butanoyl-CoA) (EC 1.3.99.3), encoded by WP_005139305.1 or WP_005140265.1 or WP_005142682.1 or WP_005142913.1 or WP_005143688.1 or WP_005144288.1 or WP_005145931.1 or WP_005146735.1 or WP_005146822.1.
- (S)-3-Hydroxybutanoyl-CoA + Nicotinamide adenine dinucleotide → Acetoacetyl-CoA + H+ + Nicotinamide adenine dinucleotide - reduced in the cytosol. 3-hydroxyacyl-CoA dehydrogenase (acetoacetyl-CoA) (EC 1.1.1.35), encoded by WP_005147120.1.
- Acetoacetyl-CoA + Coenzyme A → 2 Acetyl-CoA in the cytosol. 3-ketoacyl-CoA thiolase (EC 2.3.1.9), encoded by WP_005138956.1 or WP_005140700.1 or WP_005142699.1 or WP_005146124.1 or WP_005147141.1.
- Acetyl-CoA + Butanoyl-CoA ⇌ 3-Oxohexanoyl-CoA + Coenzyme A in the cytosol. Acetyl-CoA C-acyltransferase (butanoyl-CoA) (r) (EC 2.3.1.9), encoded by WP_005139310.1 or WP_005141390.1 or WP_005142699.1 or WP_005142879.1 or WP_005144113.1 or WP_005147141.1.
- 3-Oxohexanoyl-CoA + H+ + Nicotinamide adenine dinucleotide - reduced ⇌ (S)-3-Hydroxyhexanoyl-CoA + Nicotinamide adenine dinucleotide in the cytosol. 3-hydroxyacyl-CoA dehydrogenase (3-oxohexanoyl-CoA) (EC 1.1.1.35), encoded by WP_050950379.1.
- (S)-3-Hydroxyhexanoyl-CoA ⇌ H2O + Trans-Hex-2-enoyl-CoA in the cytosol. 3-hydroxyacyl-CoA dehydratase (3-hydroxyhexanoyl-CoA) (EC 4.2.1.74), encoded by WP_005139342.1 or WP_005140691.1 or WP_005140711.1 or WP_005140757.1 or WP_005141378.1 or WP_005142936.1 or WP_005144090.1 or WP_005144107.1 or WP_005145933.1 or WP_036420890.1.
- Flavin adenine dinucleotide oxidized + Hexanoyl-CoA (n-C6:0CoA) ⇌ Flavin adenine dinucleotide reduced + Trans-Hex-2-enoyl-CoA in the cytosol. Acyl-CoA dehydrogenase (hexanoyl-CoA) (EC 1.3.99.3), encoded by WP_005139305.1 or WP_005140265.1 or WP_005142682.1 or WP_005142913.1 or WP_005143688.1 or WP_005144288.1 or WP_005145931.1 or WP_005146735.1 or WP_005146822.1.
- (S)-3-Hydroxyhexanoyl-CoA + Nicotinamide adenine dinucleotide → 3-Oxohexanoyl-CoA + H+ + Nicotinamide adenine dinucleotide - reduced in the cytosol. 3-hydroxyacyl-CoA dehydrogenase (3-oxohexanoyl-CoA) (EC 1.1.1.35), encoded by WP_005147120.1.
- Acetyl-CoA + Hexanoyl-CoA (n-C6:0CoA) ⇌ 3-Oxooctanoyl-CoA + Coenzyme A in the cytosol. Acetyl-CoA C-acyltransferase (hexanoyl-CoA) (r) (EC 2.3.1.9), encoded by WP_005139310.1 or WP_005142699.1 or WP_005142879.1 or WP_005144113.1 or WP_005147141.1.
- 3-Oxooctanoyl-CoA + H+ + Nicotinamide adenine dinucleotide - reduced ⇌ (S)-3-Hydroxyoctanoyl-CoA + Nicotinamide adenine dinucleotide in the cytosol. 3-hydroxyacyl-CoA dehydrogenase (3-oxooctanoyl-CoA) (EC 1.1.1.35), encoded by WP_050950379.1.
- (S)-3-Hydroxyoctanoyl-CoA ⇌ H2O + Trans-Oct-2-enoyl-CoA in the cytosol. 3-hydroxyacyl-CoA dehydratase (3-hydroxyoctanoyl-CoA) (EC 4.2.1.74), encoded by WP_005139342.1 or WP_005140691.1 or WP_005140711.1 or WP_005140757.1 or WP_005141378.1 or WP_005142936.1 or WP_005144090.1 or WP_005144107.1 or WP_005145933.1 or WP_036420890.1.
- Flavin adenine dinucleotide oxidized + Octanoyl-CoA (n-C8:0CoA) ⇌ Flavin adenine dinucleotide reduced + Trans-Oct-2-enoyl-CoA in the cytosol. Acyl-CoA dehydrogenase (octanoyl-CoA) (EC 1.3.99.3), encoded by WP_005139305.1 or WP_005140265.1 or WP_005142682.1 or WP_005142913.1 or WP_005143688.1 or WP_005145931.1 or WP_005146735.1 or WP_005146822.1.
- (S)-3-Hydroxyoctanoyl-CoA + Nicotinamide adenine dinucleotide → 3-Oxooctanoyl-CoA + H+ + Nicotinamide adenine dinucleotide - reduced in the cytosol. 3-hydroxyacyl-CoA dehydrogenase (3-oxooctanoyl-CoA) (EC 1.1.1.35), encoded by WP_005147120.1.
- Acetyl-CoA + Octanoyl-CoA (n-C8:0CoA) ⇌ 3-Oxodecanoyl-CoA + Coenzyme A in the cytosol. Acetyl-CoA C-acyltransferase (octanoyl-CoA) (r) (EC 2.3.1.9), encoded by WP_005139310.1 or WP_005142699.1 or WP_005142879.1 or WP_005144113.1 or WP_005147141.1.
- 3-Oxodecanoyl-CoA + H+ + Nicotinamide adenine dinucleotide - reduced ⇌ (S)-3-Hydroxydecanoyl-CoA + Nicotinamide adenine dinucleotide in the cytosol. 3-hydroxyacyl-CoA dehydrogenase (3-oxodecanoyl-CoA) (EC 1.1.1.35), encoded by WP_050950379.1.
- (S)-3-Hydroxydecanoyl-CoA ⇌ Trans-Dec-2-enoyl-CoA + H2O in the cytosol. 3-hydroxyacyl-CoA dehydratase (3-hydroxydecanoyl-CoA) (EC 4.2.1.74), encoded by WP_005139342.1 or WP_005140691.1 or WP_005140711.1 or WP_005140757.1 or WP_005141378.1 or WP_005142936.1 or WP_005144090.1 or WP_005144107.1 or WP_005145933.1 or WP_036420890.1.
- Decanoyl-CoA (n-C10:0CoA) + Flavin adenine dinucleotide oxidized ⇌ Trans-Dec-2-enoyl-CoA + Flavin adenine dinucleotide reduced in the cytosol. Acyl-CoA dehydrogenase (decanoyl-CoA) (EC 1.3.99.3), encoded by WP_005139305.1 or WP_005140265.1 or WP_005142682.1 or WP_005142913.1 or WP_005143688.1 or WP_005145931.1 or WP_005146735.1 or WP_005146822.1.
- (S)-3-Hydroxydecanoyl-CoA + Nicotinamide adenine dinucleotide → 3-Oxodecanoyl-CoA + H+ + Nicotinamide adenine dinucleotide - reduced in the cytosol. 3-hydroxyacyl-CoA dehydrogenase (3-oxodecanoyl-CoA) (EC 1.1.1.35), encoded by WP_005147120.1.
- Acetyl-CoA + Dodecanoyl-CoA (n-C12:0CoA) ⇌ 3-Oxotetradecanoyl-CoA + Coenzyme A in the cytosol. Acetyl-CoA C-acyltransferase (dodecanoyl-CoA) (r) (EC 2.3.1.9), encoded by WP_005139310.1 or WP_005142699.1 or WP_005142879.1 or WP_005144113.1 or WP_005147141.1.
- 3-Oxotetradecanoyl-CoA + H+ + Nicotinamide adenine dinucleotide - reduced ⇌ (S)-3-Hydroxytetradecanoyl-CoA + Nicotinamide adenine dinucleotide in the cytosol. 3-hydroxyacyl-CoA dehydrogenase (3-oxotetradecanoyl-CoA) (EC 1.1.1.35), encoded by WP_050950379.1.
- (S)-3-Hydroxytetradecanoyl-CoA ⇌ H2O + Trans-Tetradec-2-enoyl-CoA in the cytosol. 3-hydroxyacyl-CoA dehydratase (3-hydroxytetradecanoyl-CoA) (EC 4.2.1.74), encoded by WP_005139342.1 or WP_005140691.1 or WP_005140711.1 or WP_005140757.1 or WP_005141378.1 or WP_005142936.1 or WP_005144090.1 or WP_005144107.1 or WP_005145933.1 or WP_036420890.1.
- Flavin adenine dinucleotide oxidized + Tetradecanoyl-CoA (n-C14:0CoA) ⇌ Flavin adenine dinucleotide reduced + Trans-Tetradec-2-enoyl-CoA in the cytosol. Acyl-CoA dehydrogenase (tetradecanoyl-CoA) (EC 1.3.99.3), encoded by WP_005139305.1 or WP_005140265.1 or WP_005142682.1 or WP_005142913.1 or WP_005143688.1 or WP_005145931.1 or WP_005146735.1 or WP_005146822.1.
- Tetradecenoyl-CoA (n-C14:1CoA) ⇌ Trans-Tetradec-2-enoyl-CoA in the cytosol. 3-cis-2-trans-enoyl-CoA isomerase (EC 5.3.3.8), encoded by WP_005139342.1 or WP_005140691.1 or WP_005140711.1 or WP_005140757.1 or WP_005141378.1 or WP_005142936.1 or WP_005145933.1.
- (S)-3-Hydroxytetradecanoyl-CoA + Nicotinamide adenine dinucleotide → 3-Oxotetradecanoyl-CoA + H+ + Nicotinamide adenine dinucleotide - reduced in the cytosol. 3-hydroxyacyl-CoA dehydrogenase (3-oxotetradecanoyl-CoA) (EC 1.1.1.35), encoded by WP_005147120.1.
- Acetyl-CoA + Tetradecanoyl-CoA (n-C14:0CoA) ⇌ 3-Oxohexadecanoyl-CoA + Coenzyme A in the cytosol. Acetyl-CoA C-acyltransferase (tetradecanoyl-CoA) (r) (EC 2.3.1.9), encoded by WP_005139310.1 or WP_005142699.1 or WP_005142879.1 or WP_005144113.1 or WP_005147141.1.
- 3-Oxohexadecanoyl-CoA + H+ + Nicotinamide adenine dinucleotide - reduced ⇌ (S)-3-Hydroxyhexadecanoyl-CoA + Nicotinamide adenine dinucleotide in the cytosol. 3-hydroxyacyl-CoA dehydrogenase (3-oxohexadecanoyl-CoA) (EC 1.1.1.35), encoded by WP_050950379.1.
- (S)-3-Hydroxyhexadecanoyl-CoA ⇌ H2O + Trans-Hexadec-2-enoyl-CoA in the cytosol. 3-hydroxyacyl-CoA dehydratase (3-hydroxyhexadecanoyl-CoA) (EC 4.2.1.74), encoded by WP_005139342.1 or WP_005140691.1 or WP_005140711.1 or WP_005140757.1 or WP_005141378.1 or WP_005142936.1 or WP_005144090.1 or WP_005144107.1 or WP_005145933.1 or WP_036420890.1.
- Flavin adenine dinucleotide oxidized + Palmitoyl-CoA (n-C16:0CoA) ⇌ Flavin adenine dinucleotide reduced + Trans-Hexadec-2-enoyl-CoA in the cytosol. Acyl-CoA dehydrogenase (hexadecanoyl-CoA) (EC 1.3.99.3), encoded by WP_005139305.1 or WP_005140265.1 or WP_005142682.1 or WP_005142913.1 or WP_005143688.1 or WP_005145931.1 or WP_005146735.1 or WP_005146822.1.
- Hexadecenoyl-CoA (n-C16:1CoA) ⇌ Trans-Hexadec-2-enoyl-CoA in the cytosol. 3-cis-2-trans-enoyl-CoA isomerase (EC 5.3.3.8), encoded by WP_005139342.1 or WP_005140691.1 or WP_005140711.1 or WP_005140757.1 or WP_005141378.1 or WP_005142936.1 or WP_005145933.1.
- (S)-3-Hydroxyhexadecanoyl-CoA + Nicotinamide adenine dinucleotide → 3-Oxohexadecanoyl-CoA + H+ + Nicotinamide adenine dinucleotide - reduced in the cytosol. 3-hydroxyacyl-CoA dehydrogenase (3-oxohexadecanoyl-CoA) (EC 1.1.1.35), encoded by WP_005147120.1.
- Acetyl-CoA + ATP + Bicarbonate → ADP + H+ + Malonyl-CoA + Phosphate in the cytosol. Acetyl-CoA carboxylase (EC 6.4.1.2), encoded by (WP_005139570.1 and WP_005140398.1) or (WP_005140395.1 and WP_005140398.1) or (WP_005140556.1 and WP_005141941.1).
- Acyl carrier protein + Malonyl-CoA ⇌ Coenzyme A + Malonyl-[acyl-carrier protein] in the cytosol. Malonyl-CoA-ACP transacylase (EC 2.3.1.86), encoded by WP_005143797.1 or WP_005144685.1.
- Acetyl-ACP + H+ + Malonyl-[acyl-carrier protein] → Acyl carrier protein + Acetoacetyl-ACP + CO2 in the cytosol. Beta-ketoacyl-ACP synthase (EC 2.3.1.86), encoded by WP_005143591.1 or WP_036421246.1.
- Acyl carrier protein + Acetyl-CoA ⇌ Acetyl-ACP + Coenzyme A in the cytosol. Acetyl-CoA ACP transacylase (EC 2.3.1.86), encoded by WP_005143591.1 or WP_036421246.1.
- Acetyl-CoA + H+ + Malonyl-[acyl-carrier protein] → Acetoacetyl-ACP + CO2 + Coenzyme A in the cytosol. Beta-ketoacyl-ACP synthase (2) (EC 2.3.1.180), encoded by WP_005143591.1 or WP_036421246.1.
- H+ + Malonyl-[acyl-carrier protein] → Acetyl-ACP + CO2 in the cytosol. Malonyl-ACP decarboxylase (EC 4.1.1.87), encoded by WP_005143591.1.
- Dodecanoyl-CoA (n-C12:0CoA) + Flavin adenine dinucleotide oxidized → Trans-Dodec-2-enoyl-CoA + Flavin adenine dinucleotide reduced in the cytosol. Acyl-CoA dehydrogenase (dodecanoyl-CoA) (EC 1.3.99.3), encoded by WP_005139305.1 or WP_005140265.1 or WP_005142682.1 or WP_005142913.1 or WP_005143688.1 or WP_005145931.1 or WP_005146735.1 or WP_005146822.1.
- (S)-3-Hydroxydodecanoyl-CoA ⇌ Trans-Dodec-2-enoyl-CoA + H2O in the cytosol. 3-hydroxyacyl-CoA dehydratase (3-hydroxydodecanoyl-CoA) (EC 4.2.1.74), encoded by WP_005139342.1 or WP_005140691.1 or WP_005140711.1 or WP_005140757.1 or WP_005141378.1 or WP_005142936.1 or WP_005144107.1 or WP_005145933.1.
- Flavin adenine dinucleotide oxidized + Stearoyl-CoA (n-C18:0CoA) ⇌ Flavin adenine dinucleotide reduced + Trans-Octadec-2-enoyl-CoA in the cytosol. Acyl-CoA dehydrogenase (octadecanoyl-CoA), encoded by WP_005139305.1 or WP_005140265.1 or WP_005142682.1 or WP_005142913.1 or WP_005143688.1 or WP_005145931.1 or WP_005146735.1 or WP_005146822.1.
- Octadecenoyl-CoA (n-C18:1CoA) ⇌ Trans-Octadec-2-enoyl-CoA in the cytosol. 3-cis-2-trans-enoyl-CoA isomerase (EC 5.3.3.8), encoded by WP_005139342.1 or WP_005140691.1 or WP_005140711.1 or WP_005140757.1 or WP_005141378.1 or WP_005142936.1 or WP_005145933.1.
- (S)-3-Hydroxyoctadecanoyl-CoA ⇌ H2O + Trans-Octadec-2-enoyl-CoA in the cytosol. 3-hydroxyacyl-CoA dehydratase (3-hydroxyoctadecanoyl-CoA) (EC 4.2.1.134), encoded by WP_005139342.1 or WP_005140691.1 or WP_005140711.1 or WP_005140757.1 or WP_005141378.1 or WP_005142936.1 or WP_005145933.1.
- 3-Oxooctadecanoyl-CoA + H+ + Nicotinamide adenine dinucleotide - reduced ⇌ (S)-3-Hydroxyoctadecanoyl-CoA + Nicotinamide adenine dinucleotide in the cytosol. 3-hydroxyacyl-CoA dehydrogenase (3-oxooctadecanoyl-CoA), peroxisomal (EC 1.1.1.35), encoded by WP_050950379.1.
- 3-Oxododecanoyl-CoA + Coenzyme A → Acetyl-CoA + Decanoyl-CoA (n-C10:0CoA) in the cytosol. Acetyl-CoA C-acyltransferase (decanoyl-CoA) (r) (EC 2.3.1.9), encoded by WP_005139310.1 or WP_005142699.1 or WP_005142879.1 or WP_005144113.1 or WP_005147141.1.
- 3-Oxododecanoyl-CoA + H+ + Nicotinamide adenine dinucleotide - reduced ⇌ (S)-3-Hydroxydodecanoyl-CoA + Nicotinamide adenine dinucleotide in the cytosol. 3-hydroxyacyl-CoA dehydrogenase (3-oxododecanoyl-CoA) (EC 1.1.1.35), encoded by WP_050950379.1.
- (S)-3-Hydroxydodecanoyl-CoA + Nicotinamide adenine dinucleotide → 3-Oxododecanoyl-CoA + H+ + Nicotinamide adenine dinucleotide - reduced in the cytosol. 3-hydroxyacyl-CoA dehydrogenase (3-oxododecanoyl-CoA) (EC 1.1.1.35), encoded by WP_005147120.1.

Genes: WP_005138956.1, WP_005139310.1, WP_005139338.1, WP_005141390.1, WP_005142699.1, WP_005142879.1, WP_005143698.1, WP_005144113.1, WP_005145552.1, WP_005147141.1, WP_005149258.1, WP_005140700.1, WP_005146124.1, WP_005139570.1, WP_005140398.1, WP_005140395.1, WP_005140556.1, WP_005141941.1, WP_005139305.1, WP_005140265.1, WP_005142682.1, WP_005142913.1, WP_005143688.1, WP_005144288.1, WP_005145931.1, WP_005146735.1, WP_005146822.1, WP_005143591.1, WP_036421246.1, WP_005139342.1, WP_005140691.1, WP_005140711.1, WP_005140757.1, WP_005141378.1, WP_005142936.1, WP_005145933.1, WP_005144107.1, WP_036420890.1, WP_005144090.1, WP_050950379.1, WP_005147120.1, WP_005143797.1, WP_005144685.1